AGORA2 Clostridium jeddahtimonense CL 2: Thiamine metabolism
Organism: Clostridium jeddahtimonense CL 2
7 reactions and 11 genes.

reaction | equation | compartment | EC | gene rule | PMID
THZPSN: thiazole phosphate synthesis | ATP + L-cysteine + 1-deoxy-D-xylulose 5-phosphate + L-tyrosine -> 4-Hydroxy-benzyl alcohol + 4-Methyl-5-(2-phosphoethyl)-thiazole + L-alanine + AMP + CO2 + H2O + H+ + Diphosphate | cytosol | - | unknown genes and (Clostridium_jeddahtimonense_CL_2.RAST.CDS.1524 or Clostridium_jeddahtimonense_CL_2.RAST.CDS.1042 or Clostridium_jeddahtimonense_CL_2.RAST.CDS.1079 or Clostridium_jeddahtimonense_CL_2.RAST.CDS.106) | -
TMPPP: thiamine-phosphate diphosphorylase | 2-Methyl-4-amino-5-hydroxymethylpyrimidine diphosphate + 4-Methyl-5-(2-phosphoethyl)-thiazole + H+ -> Diphosphate + Thiamin monophosphate | cytosol | 2.5.1.3 | Clostridium_jeddahtimonense_CL_2.RAST.CDS.3300 or Clostridium_jeddahtimonense_CL_2.RAST.CDS.3302 | -
TMDPK: Thiamin Pyrophosphokinase (Ec 2.7.6.2) | ATP + Thiamin -> AMP + H+ + Thiamine diphosphate | cytosol | 2.7.6.2 | Clostridium_jeddahtimonense_CL_2.RAST.CDS.1581 | -
TMN: thiaminase | H2O + Thiamin -> 4-Amino-5-hydroxymethyl-2-methylpyrimidine + 4-Methyl-5-(2-hydroxyethyl)-thiazole + H+ | cytosol | 3.5.99.2 | Clostridium_jeddahtimonense_CL_2.RAST.CDS.2778 | -
HMPK1: hydroxymethylpyrimidine kinase (ATP) | 4-Amino-5-hydroxymethyl-2-methylpyrimidine + ATP -> 4-Amino-2-methyl-5-phosphomethylpyrimidine + ADP + H+ | cytosol | 2.7.1.49 | Clostridium_jeddahtimonense_CL_2.RAST.CDS.2779 | -
PMPK: phosphomethylpyrimidine kinase | 4-Amino-2-methyl-5-phosphomethylpyrimidine + ATP -> 2-Methyl-4-amino-5-hydroxymethylpyrimidine diphosphate + ADP | cytosol | 2.7.4.7 | Clostridium_jeddahtimonense_CL_2.RAST.CDS.2779 | -
HETZK: hydroxyethylthiazole kinase | 4-Methyl-5-(2-hydroxyethyl)-thiazole + ATP -> 4-Methyl-5-(2-phosphoethyl)-thiazole + ADP + H+ | cytosol | 2.7.1.50 | Clostridium_jeddahtimonense_CL_2.RAST.CDS.3303 or Clostridium_jeddahtimonense_CL_2.RAST.CDS.3301 | -

Genes: Clostridium_jeddahtimonense_CL_2.RAST.CDS.3303, Clostridium_jeddahtimonense_CL_2.RAST.CDS.3301, Clostridium_jeddahtimonense_CL_2.RAST.CDS.2779, Clostridium_jeddahtimonense_CL_2.RAST.CDS.1524, Clostridium_jeddahtimonense_CL_2.RAST.CDS.1042, Clostridium_jeddahtimonense_CL_2.RAST.CDS.1079, Clostridium_jeddahtimonense_CL_2.RAST.CDS.106, Clostridium_jeddahtimonense_CL_2.RAST.CDS.1581, Clostridium_jeddahtimonense_CL_2.RAST.CDS.2778, Clostridium_jeddahtimonense_CL_2.RAST.CDS.3300, Clostridium_jeddahtimonense_CL_2.RAST.CDS.3302